One subsystem of BF (cumbof/muODE), a genome-scale metabolic model of an organism or community that the file does not name: 7 reactions and 3 genes.

- 2-Oxoglutarate + L-Aspartate <-> Oxaloacetate + L-Glutamate in the cytosol. L-Aspartate:2-oxoglutarate aminotransferase (EC 2.6.1.1, 2.6.1.57, 2.6.1.27), encoded by CR626927_1_1364 or CR626927_1_3791 or CR626927_1_518. KEGG R00355; MetaNetX MNXR96079.
- 2-Oxoglutarate + L-Phenylalanine <-> L-Glutamate + Phenylpyruvate in the cytosol. L-Phenylalanine:2-oxoglutarate aminotransferase (EC 2.6.1.1, 2.6.1.57, 2.6.1.27), encoded by CR626927_1_1364 or CR626927_1_3791 or CR626927_1_518. MetaNetX MNXR102631.
- 2-Oxoglutarate + L-Tyrosine <-> L-Glutamate + p-hydroxyphenylpyruvate in the cytosol. L-Tyrosine:2-oxoglutarate aminotransferase (EC 2.6.1.1, 2.6.1.57, 2.6.1.27), encoded by CR626927_1_1364 or CR626927_1_3791 or CR626927_1_518. KEGG R00734; MetaNetX MNXR105000.
- 2-Oxoglutarate + L-Cysteine <-> L-Glutamate + Mercaptopyruvate in the cytosol. L-Cysteine:2-oxoglutarate aminotransferase (EC 2.6.1.1, 2.6.1.57, 2.6.1.27), encoded by CR626927_1_1364 or CR626927_1_3791 or CR626927_1_518. KEGG R00895, R00896; MetaNetX MNXR96990.
- 2-Oxoglutarate + L-Cysteate <-> L-Glutamate + 3-Sulfopyruvate in the cytosol. L-Cysteate:2-oxoglutarate aminotransferase (EC 2.6.1.1, 2.6.1.57, 2.6.1.27), encoded by CR626927_1_1364 or CR626927_1_3791 or CR626927_1_518. KEGG R02433; MetaNetX MNXR95161.
- 2-Oxoglutarate + 3-Sulfinoalanine <-> L-Glutamate + 3-Sulfinopyruvate in the cytosol. 3-Sulfino-L-alanine:2-oxoglutarate aminotransferase (EC 2.6.1.1, 2.6.1.57, 2.6.1.27), encoded by CR626927_1_1364 or CR626927_1_3791 or CR626927_1_518. KEGG R02619; MetaNetX MNXR107620.
- 2-Oxoglutarate + (2S,4R)-2-amino-4-hydroxypentanedioate <-> L-Glutamate + (2R)-2-hydroxy-4-oxopentanedioate in the cytosol. L-erythro-4-Hydroxyglutamate:2-oxoglutarate aminotransferase (EC 2.6.1.1, 2.6.1.57, 2.6.1.27), encoded by CR626927_1_1364 or CR626927_1_3791 or CR626927_1_518.

Subsystem: sulfolactate degradation III